Cardiolipin Biosynthesis CL(i-14:0/i-14:0/i-14:0/21:0) (SMP0505473)

Organism: Mus musculus
Category: Metabolite Pathway / Metabolic

Description
Cardiolipin (CL) is an important component of the inner mitochondrial membrane where it constitutes about 20% of the total lipid composition. It is essential for the optimal function of numerous enzymes that are involved in mitochondrial energy metabolism (Wikipedia). Cardiolipin biosynthesis occurs mainly in the mitochondria, but there also exists an alternative synthesis route for CDP-diacylglycerol that takes place in the endoplasmic reticulum. This second route may supplement this pathway. All membrane-localized enzymes are coloured dark green in the image. First, dihydroxyacetone phosphate (or glycerone phosphate) from glycolysis is used by the cytosolic enzyme glycerol-3-phosphate dehydrogenase [NAD(+)] to synthesize sn-glycerol 3-phosphate. Second, the mitochondrial outer membrane enzyme glycerol-3-phosphate acyltransferase esterifies an acyl-group to the sn-1 position of sn-glycerol 3-phosphate to form 1-acyl-sn-glycerol 3-phosphate (lysophosphatidic acid or LPA). Third, the enzyme 1-acyl-sn-glycerol-3-phosphate acyltransferase converts LPA into phosphatidic acid (PA or 1,2-diacyl-sn-glycerol 3-phosphate) by esterifying an acyl-group to the sn-2 position of the glycerol backbone. PA is then transferred to the inner mitochondrial membrane to continue cardiolipin synthesis. Fourth, magnesium-dependent phosphatidate cytidylyltransferase catalyzes the conversion of PA into CDP-diacylglycerol. Fifth, CDP-diacylglycerol--glycerol-3-phosphate 3-phosphatidyltransferase synthesizes phosphatidylglycerophosphate (PGP). Sixth, phosphatidylglycerophosphatase and protein-tyrosine phosphatase dephosphorylates PGP to form phosphatidylglycerol (PG). Last, cardiolipin synthase catalyzes the synthesis of cardiolipin by transferring a phosphatidyl group from a second CDP-diacylglycerol to PG. It requires a divalent metal cation cofactor.

References
PMID 3027100, PMID 3755721, PMID 3015943, PMID 1721057, PMID 16682971, PMID 16141072